One subsystem of Path2Models BMID000000142179, a genome-scale metabolic model of Propionibacterium acidipropionici (strain ATCC 4875 / DSM 20272 / JCM 6432 / NBRC 12425 / NCIMB 8070): 1 reaction and 1 gene.
The model assigns no subsystems; reactions are grouped by the KEGG pathway of their KEGG reaction, so a group may be only a fragment of its pathway. Arrows are two-way because the pipeline did not curate directions.

1. 3-hydroxy-5-methylhex-4-enoyl-CoA hydro-lyase, EC 4.2.1.-, 4.2.1.17
   H2O + (2E)-5-methylhexa-2,4-dienoyl-CoA <=> 3-hydroxy-5-methylhex-4-enoyl-CoA  (intracellular)
   Genes: PACID_26100

Subsystem: Geraniol degradation